Cardiolipin Biosynthesis CL(15:0/a-17:0/i-17:0/i-20:0) (SMP0663261)

Organism: Rattus norvegicus
Category: Metabolite Pathway / Metabolic
Propagated by homology from SMP0222748

Summary:
Cardiolipin (CL) is an important component of the inner mitochondrial membrane where it constitutes about 20% of the total lipid composition. It is essential for the optimal function of numerous enzymes that are involved in mitochondrial energy metabolism (Wikipedia). Cardiolipin biosynthesis occurs mainly in the mitochondria, but there also exists an alternative synthesis route for CDP-diacylglycerol that takes place in the endoplasmic reticulum. This second route may supplement this pathway. All membrane-localized enzymes are coloured dark green in the image. First, dihydroxyacetone phosphate (or glycerone phosphate) from glycolysis is used by the cytosolic enzyme glycerol-3-phosphate dehydrogenase [NAD(+)] to synthesize sn-glycerol 3-phosphate. Second, the mitochondrial outer membrane enzyme glycerol-3-phosphate acyltransferase esterifies an acyl-group to the sn-1 position of sn-glycerol 3-phosphate to form 1-acyl-sn-glycerol 3-phosphate (lysophosphatidic acid or LPA). Third, the enzyme 1-acyl-sn-glycerol-3-phosphate acyltransferase converts LPA into phosphatidic acid (PA or 1,2-diacyl-sn-glycerol 3-phosphate) by esterifying an acyl-group to the sn-2 position of the glycerol backbone. PA is then transferred to the inner mitochondrial membrane to continue cardiolipin synthesis. Fourth, magnesium-dependent phosphatidate cytidylyltransferase catalyzes the conversion of PA into CDP-diacylglycerol. Fifth, CDP-diacylglycerol--glycerol-3-phosphate 3-phosphatidyltransferase synthesizes phosphatidylglycerophosphate (PGP). Sixth, phosphatidylglycerophosphatase and protein-tyrosine phosphatase dephosphorylates PGP to form phosphatidylglycerol (PG). Last, cardiolipin synthase catalyzes the synthesis of cardiolipin by transferring a phosphatidyl group from a second CDP-diacylglycerol to PG. It requires a divalent metal cation cofactor.

References:
PMID 15057822, PMID 22673903, PMID 15489334, PMID 15632090